A KEGG organism pathway
Organism: Streptococcus thermophilus JIM 8232 (Prokaryotes > Bacteria > Bacilli > Streptococcus)
Projected from a reference pathway through KEGG orthologs, so not all of it need apply to this organism.
Only part of this genome's gene assignments is listed here.

Reaction sequence 1 (genes listed for only part of it)
1) beta-D-Glucose 6-phosphate => D-Glucono-1,5-lactone 6-phosphate. Reaction R02736 or R10907.
2) D-Glucono-1,5-lactone 6-phosphate => 6-Phospho-D-gluconate. Reaction R02035.
3) 6-Phospho-D-gluconate => D-Ribulose 5-phosphate. Reaction R01528 or R10221.
4) D-Ribulose 5-phosphate <=> D-Xylulose 5-phosphate (R01529, EC 5.1.3.1). Catalysed by ribulose-phosphate 3-epimerase: rpe (STH8232_2066).
5) From the product of step 3: D-Ribulose 5-phosphate <=> D-Ribose 5-phosphate. D-Ribose 5-phosphate <=> D-Ribulose 5-phosphate (R01056, EC 5.3.1.6). Catalysed by ribose 5-phosphate isomerase A: rpiA (STH8232_1304).
6) D-Ribose 5-phosphate + D-Xylulose 5-phosphate <=> Sedoheptulose 7-phosphate + D-Glyceraldehyde 3-phosphate. Sedoheptulose 7-phosphate + D-Glyceraldehyde 3-phosphate <=> D-Ribose 5-phosphate + D-Xylulose 5-phosphate (R01641, EC 2.2.1.1). Catalysed by transketolase: STH8232_0406.
7) Sedoheptulose 7-phosphate + D-Glyceraldehyde 3-phosphate <=> D-Erythrose 4-phosphate + D-Fructose 6-phosphate. Reaction R08575.
8) D-Erythrose 4-phosphate + D-Xylulose 5-phosphate <=> D-Fructose 6-phosphate + D-Glyceraldehyde 3-phosphate. D-Fructose 6-phosphate + D-Glyceraldehyde 3-phosphate <=> D-Erythrose 4-phosphate + D-Xylulose 5-phosphate (R01067, EC 2.2.1.1). Catalysed by transketolase: STH8232_0406.
9) D-Fructose 6-phosphate <=> alpha-D-Glucose 6-phosphate. alpha-D-Glucose 6-phosphate <=> D-Fructose 6-phosphate (R13199, EC 5.3.1.9). Catalysed by glucose-6-phosphate isomerase: pgi (STH8232_0286).
10) alpha-D-Glucose 6-phosphate <=> beta-D-Glucose 6-phosphate (R02739, EC 5.3.1.9). Catalysed by glucose-6-phosphate isomerase: pgi.

Reaction sequence 2 (genes listed for only part of it)
1) D-Ribulose 5-phosphate + Formaldehyde <=> D-arabino-Hex-3-ulose 6-phosphate. Reaction R05338.
2) D-arabino-Hex-3-ulose 6-phosphate <=> D-Fructose 6-phosphate. Reaction R05339.
3) D-Fructose 6-phosphate => D-Fructose 1,6-bisphosphate. ATP + D-Fructose 6-phosphate <=> ADP + D-Fructose 1,6-bisphosphate (R00756, EC 2.7.1.11). Catalysed by 6-phosphofructokinase 1: pfk (STH8232_1402).
4) D-Fructose 1,6-bisphosphate <=> D-Glyceraldehyde 3-phosphate. D-Fructose 1,6-bisphosphate <=> Glycerone phosphate + D-Glyceraldehyde 3-phosphate (R01068, EC 4.1.2.13). Catalysed by fructose-bisphosphate aldolase, class II: STH8232_2200.

Further reactions
D-Ribose 5-phosphate <=> 5-Phospho-alpha-D-ribose 1-diphosphate. ATP + D-Ribose 5-phosphate <=> AMP + 5-Phospho-alpha-D-ribose 1-diphosphate (R01049, EC 2.7.6.1). Catalysed by ribose-phosphate pyrophosphokinase: prsA1 (STH8232_0043), prsA2 (STH8232_1686).
D-Glyceraldehyde 3-phosphate => 3-Phospho-D-glycerate. D-Glyceraldehyde 3-phosphate + NADP+ + H2O <=> 3-Phospho-D-glycerate + NADPH + H+ (R01058, EC 1.2.1.9). Catalysed by glyceraldehyde-3-phosphate dehydrogenase (NADP+): gapN (STH8232_1487).
alpha-D-Glucose 6-phosphate <=> beta-D-Fructose 6-phosphate (R02740, EC 5.3.1.9). Catalysed by glucose-6-phosphate isomerase: pgi.
alpha-D-Ribose 1-phosphate <=> D-Ribose 5-phosphate (R01057, EC 5.4.2.2, 5.4.2.7). Catalysed by phosphoglucomutase: pgmA (STH8232_0970); phosphopentomutase: deoB (STH8232_1303).
2-Deoxy-D-ribose 1-phosphate <=> 2-Deoxy-D-ribose 5-phosphate (R02749, EC 5.4.2.7). Catalysed by phosphopentomutase: deoB.
2-Deoxy-D-ribose 5-phosphate <=> D-Glyceraldehyde 3-phosphate. 2-Deoxy-D-ribose 5-phosphate <=> D-Glyceraldehyde 3-phosphate + Acetaldehyde (R01066, EC 4.1.2.4). Catalysed by deoxyribose-phosphate aldolase: deoC (STH8232_1002).

Name of this pathway: Pentose phosphate pathway - Streptococcus thermophilus JIM 8232
KEGG pathway stu00030
Class: Metabolism > Carbohydrate metabolism

Modules complete in this genome
PRPP biosynthesis, ribose-5P => PRPP (M00005)
